Pathway: Metabolic pathways - Mycobacterium tuberculosis UT205 (part 1 of 8)
KEGG pathway mtd01100
Organism: Mycobacterium tuberculosis UT205 (Prokaryotes > Bacteria > Actinomycetota > Mycobacterium)
Derived from the reference map by orthology, which does not show that the pathway is active here.
Class: Pathway map

## Fatty acid biosynthesis, elongation (module M00083, complete in this genome)
1) Acetyl-[acyl-carrier protein] + Malonyl-[acyl-carrier protein] <=> Acetoacetyl-[acp]. Acetyl-[acyl-carrier protein] + Malonyl-[acyl-carrier protein] <=> Acetoacetyl-[acp] + CO2 + Acyl-carrier protein (R04355, EC 2.3.1.-). Catalysed by fatty acid synthase, bacteria type: fas (UDA_2524c).
2) Acetoacetyl-[acp] <=> (3R)-3-Hydroxybutanoyl-[acyl-carrier protein]. (3R)-3-Hydroxybutanoyl-[acyl-carrier protein] + NADP+ <=> Acetoacetyl-[acp] + NADPH + H+ (R04533, EC 1.1.1.100, 2.3.1.-). Catalysed by 3-oxoacyl-[acyl-carrier protein] reductase: fabG4 (UDA_0242c), fabG2 (UDA_1350), UDA_3559c; fatty acid synthase, bacteria type: fas.
3) (3R)-3-Hydroxybutanoyl-[acyl-carrier protein] <=> But-2-enoyl-[acyl-carrier protein]. (3R)-3-Hydroxybutanoyl-[acyl-carrier protein] <=> But-2-enoyl-[acyl-carrier protein] + H2O (R04428, EC 2.3.1.-). Catalysed by fatty acid synthase, bacteria type: fas.
4) But-2-enoyl-[acyl-carrier protein] <=> Butyryl-[acp]. Butyryl-[acp] + NAD+ <=> But-2-enoyl-[acyl-carrier protein] + NADH + H+ (R04429, EC 2.3.1.-). Catalysed by fatty acid synthase, bacteria type: fas.
5) Butyryl-[acp] + Malonyl-[acyl-carrier protein] <=> 3-Oxohexanoyl-[acp]. Butyryl-[acp] + Malonyl-[acyl-carrier protein] <=> 3-Oxohexanoyl-[acp] + CO2 + Acyl-carrier protein (R04952, EC 2.3.1.-). Catalysed by fatty acid synthase, bacteria type: fas.
6) 3-Oxohexanoyl-[acp] <=> (3R)-3-Hydroxyhexanoyl-[acyl-carrier protein]. (3R)-3-Hydroxyhexanoyl-[acyl-carrier protein] + NADP+ <=> 3-Oxohexanoyl-[acp] + NADPH + H+ (R04953, EC 1.1.1.100, 2.3.1.-). Catalysed by 3-oxoacyl-[acyl-carrier protein] reductase: fabG4, fabG2, UDA_3559c; fatty acid synthase, bacteria type: fas.
7) (3R)-3-Hydroxyhexanoyl-[acyl-carrier protein] <=> trans-Hex-2-enoyl-[acp]. (3R)-3-Hydroxyhexanoyl-[acyl-carrier protein] <=> trans-Hex-2-enoyl-[acp] + H2O (R04954, EC 2.3.1.-). Catalysed by fatty acid synthase, bacteria type: fas.
8) trans-Hex-2-enoyl-[acp] <=> Hexanoyl-[acp]. Hexanoyl-[acp] + NAD+ <=> trans-Hex-2-enoyl-[acp] + NADH + H+ (R04955, EC 2.3.1.-). Catalysed by fatty acid synthase, bacteria type: fas.
9) Hexanoyl-[acp] + Malonyl-[acyl-carrier protein] <=> 3-Oxooctanoyl-[acp]. Hexanoyl-[acp] + Malonyl-[acyl-carrier protein] <=> 3-Oxooctanoyl-[acp] + CO2 + Acyl-carrier protein (R04957, EC 2.3.1.-). Catalysed by fatty acid synthase, bacteria type: fas.
10) 3-Oxooctanoyl-[acp] <=> (3R)-3-Hydroxyoctanoyl-[acyl-carrier protein]. (3R)-3-Hydroxyoctanoyl-[acyl-carrier protein] + NADP+ <=> 3-Oxooctanoyl-[acp] + NADPH + H+ (R04536, EC 1.1.1.100, 2.3.1.-). Catalysed by 3-oxoacyl-[acyl-carrier protein] reductase: fabG4, fabG2, UDA_3559c; fatty acid synthase, bacteria type: fas.
11) (3R)-3-Hydroxyoctanoyl-[acyl-carrier protein] <=> trans-Oct-2-enoyl-[acp]. (3R)-3-Hydroxyoctanoyl-[acyl-carrier protein] <=> trans-Oct-2-enoyl-[acp] + H2O (R04537, EC 2.3.1.-). Catalysed by fatty acid synthase, bacteria type: fas.
12) trans-Oct-2-enoyl-[acp] <=> Octanoyl-[acp]. Octanoyl-[acp] + NAD+ <=> trans-Oct-2-enoyl-[acp] + NADH + H+ (R04958, EC 2.3.1.-). Catalysed by fatty acid synthase, bacteria type: fas.
13) Octanoyl-[acp] + Malonyl-[acyl-carrier protein] <=> 3-Oxodecanoyl-[acp]. Octanoyl-[acp] + Malonyl-[acyl-carrier protein] <=> 3-Oxodecanoyl-[acp] + CO2 + Acyl-carrier protein (R04960, EC 2.3.1.-). Catalysed by fatty acid synthase, bacteria type: fas.
14) 3-Oxodecanoyl-[acp] <=> (3R)-3-Hydroxydecanoyl-[acyl-carrier protein]. (3R)-3-Hydroxydecanoyl-[acyl-carrier protein] + NADP+ <=> 3-Oxodecanoyl-[acp] + NADPH (R04534, EC 1.1.1.100, 2.3.1.-). Catalysed by 3-oxoacyl-[acyl-carrier protein] reductase: fabG4, fabG2, UDA_3559c; fatty acid synthase, bacteria type: fas.
15) (3R)-3-Hydroxydecanoyl-[acyl-carrier protein] <=> trans-Dec-2-enoyl-[acp]. (3R)-3-Hydroxydecanoyl-[acyl-carrier protein] <=> trans-Dec-2-enoyl-[acp] + H2O (R04535, EC 2.3.1.-). Catalysed by fatty acid synthase, bacteria type: fas.
16) trans-Dec-2-enoyl-[acp] <=> Decanoyl-[acp]. Decanoyl-[acp] + NAD+ <=> trans-Dec-2-enoyl-[acp] + NADH + H+ (R04961, EC 2.3.1.-). Catalysed by fatty acid synthase, bacteria type: fas.
17) Decanoyl-[acp] + Malonyl-[acyl-carrier protein] <=> 3-Oxododecanoyl-[acp]. Decanoyl-[acp] + Malonyl-[acyl-carrier protein] <=> 3-Oxododecanoyl-[acp] + CO2 + Acyl-carrier protein (R04963, EC 2.3.1.-). Catalysed by fatty acid synthase, bacteria type: fas.
18) 3-Oxododecanoyl-[acp] <=> (3R)-3-Hydroxydodecanoyl-[acyl-carrier protein]. (3R)-3-Hydroxydodecanoyl-[acyl-carrier protein] + NADP+ <=> 3-Oxododecanoyl-[acp] + NADPH + H+ (R04964, EC 1.1.1.100, 2.3.1.-). Catalysed by 3-oxoacyl-[acyl-carrier protein] reductase: fabG4, fabG2, UDA_3559c; fatty acid synthase, bacteria type: fas.
19) (3R)-3-Hydroxydodecanoyl-[acyl-carrier protein] <=> trans-Dodec-2-enoyl-[acp]. (3R)-3-Hydroxydodecanoyl-[acyl-carrier protein] <=> trans-Dodec-2-enoyl-[acp] + H2O (R04965, EC 2.3.1.-). Catalysed by fatty acid synthase, bacteria type: fas.
20) trans-Dodec-2-enoyl-[acp] <=> Dodecanoyl-[acyl-carrier protein]. Dodecanoyl-[acyl-carrier protein] + NAD+ <=> trans-Dodec-2-enoyl-[acp] + NADH + H+ (R04724, EC 2.3.1.-). Catalysed by fatty acid synthase, bacteria type: fas.
21) Dodecanoyl-[acyl-carrier protein] + Malonyl-[acyl-carrier protein] <=> 3-Oxotetradecanoyl-[acp]. Dodecanoyl-[acyl-carrier protein] + Malonyl-[acyl-carrier protein] <=> 3-Oxotetradecanoyl-[acp] + CO2 + Acyl-carrier protein (R04726, EC 2.3.1.-). Catalysed by fatty acid synthase, bacteria type: fas.
22) 3-Oxotetradecanoyl-[acp] <=> (3R)-3-Hydroxytetradecanoyl-[acyl-carrier protein]. (3R)-3-Hydroxytetradecanoyl-[acyl-carrier protein] + NADP+ <=> 3-Oxotetradecanoyl-[acp] + NADPH + H+ (R04566, EC 1.1.1.100, 2.3.1.-). Catalysed by 3-oxoacyl-[acyl-carrier protein] reductase: fabG4, fabG2, UDA_3559c; fatty acid synthase, bacteria type: fas.
23) (3R)-3-Hydroxytetradecanoyl-[acyl-carrier protein] <=> trans-Tetradec-2-enoyl-[acp]. (3R)-3-Hydroxytetradecanoyl-[acyl-carrier protein] <=> trans-Tetradec-2-enoyl-[acp] + H2O (R04568, EC 2.3.1.-). Catalysed by fatty acid synthase, bacteria type: fas.
24) trans-Tetradec-2-enoyl-[acp] <=> Tetradecanoyl-[acp]. Tetradecanoyl-[acp] + NAD+ <=> trans-Tetradec-2-enoyl-[acp] + NADH + H+ (R04966, EC 2.3.1.-). Catalysed by fatty acid synthase, bacteria type: fas.
25) Tetradecanoyl-[acp] + Malonyl-[acyl-carrier protein] <=> 3-Oxohexadecanoyl-[acp]. Tetradecanoyl-[acp] + Malonyl-[acyl-carrier protein] <=> 3-Oxohexadecanoyl-[acp] + CO2 + Acyl-carrier protein (R04968, EC 2.3.1.-). Catalysed by fatty acid synthase, bacteria type: fas.
26) 3-Oxohexadecanoyl-[acp] <=> (3R)-3-Hydroxypalmitoyl-[acyl-carrier protein]. (3R)-3-Hydroxypalmitoyl-[acyl-carrier protein] + NADP+ <=> 3-Oxohexadecanoyl-[acp] + NADPH + H+ (R04543, EC 1.1.1.100, 2.3.1.-). Catalysed by 3-oxoacyl-[acyl-carrier protein] reductase: fabG4, fabG2, UDA_3559c; fatty acid synthase, bacteria type: fas.
27) (3R)-3-Hydroxypalmitoyl-[acyl-carrier protein] <=> trans-Hexadec-2-enoyl-[acp]. (3R)-3-Hydroxypalmitoyl-[acyl-carrier protein] <=> trans-Hexadec-2-enoyl-[acp] + H2O (R04544, EC 2.3.1.-). Catalysed by fatty acid synthase, bacteria type: fas.
28) trans-Hexadec-2-enoyl-[acp] <=> Hexadecanoyl-[acp]. Hexadecanoyl-[acp] + NAD+ <=> trans-Hexadec-2-enoyl-[acp] + NADH + H+ (R04969, EC 2.3.1.-). Catalysed by fatty acid synthase, bacteria type: fas.

## beta-Oxidation (module M00087, complete in this genome)
1) Palmitoyl-CoA <=> trans-Hexadec-2-enoyl-CoA. Palmitoyl-CoA + FAD <=> trans-Hexadec-2-enoyl-CoA + FADH2 (R01279, EC 1.3.8.7, 1.3.8.8). Catalysed by acyl-CoA dehydrogenase: fadE1 (UDA_0131c), fadE2 (UDA_0154c), fadE4 (UDA_0231), fadE13 (UDA_0975c), fadE23 (UDA_3140); long-chain-acyl-CoA dehydrogenase: fadE20 (UDA_2724c).
2) trans-Hexadec-2-enoyl-CoA <=> (S)-3-Hydroxyhexadecanoyl-CoA. (S)-3-Hydroxyhexadecanoyl-CoA <=> trans-Hexadec-2-enoyl-CoA + H2O (R04738, EC 4.2.1.17). Catalysed by enoyl-CoA hydratase: echA8 (UDA_1070c), echA12 (UDA_1472), echA14 (UDA_2486), echA17 (UDA_3039c); 3-hydroxyacyl-CoA dehydrogenase / enoyl-CoA hydratase / 3-hydroxybutyryl-CoA epimerase: fadB (UDA_0860).
3) (S)-3-Hydroxyhexadecanoyl-CoA <=> 3-Oxopalmitoyl-CoA. (S)-3-Hydroxyhexadecanoyl-CoA + NAD+ <=> 3-Oxopalmitoyl-CoA + NADH + H+ (R04737, EC 1.1.1.35). Catalysed by 3-hydroxyacyl-CoA dehydrogenase / enoyl-CoA hydratase / 3-hydroxybutyryl-CoA epimerase: fadB.
4) 3-Oxopalmitoyl-CoA <=> Tetradecanoyl-CoA + Acetyl-CoA. Tetradecanoyl-CoA + Acetyl-CoA <=> CoA + 3-Oxopalmitoyl-CoA (R03991, EC 2.3.1.16). Catalysed by acetyl-CoA acyltransferase: fadA5 (UDA_3546), fadA6 (UDA_3556c), ltp1 (UDA_2790c).
5) Tetradecanoyl-CoA <=> trans-Tetradec-2-enoyl-CoA. Tetradecanoyl-CoA + FAD <=> trans-Tetradec-2-enoyl-CoA + FADH2 (R03990, EC 1.3.8.7, 1.3.8.8). Catalysed by acyl-CoA dehydrogenase: fadE1, fadE2, fadE4, fadE13, fadE23; long-chain-acyl-CoA dehydrogenase: fadE20.
6) trans-Tetradec-2-enoyl-CoA <=> (S)-3-Hydroxytetradecanoyl-CoA. (S)-3-Hydroxytetradecanoyl-CoA <=> trans-Tetradec-2-enoyl-CoA + H2O (R04740, EC 4.2.1.17). Catalysed by enoyl-CoA hydratase: echA8, echA12, echA14, echA17; 3-hydroxyacyl-CoA dehydrogenase / enoyl-CoA hydratase / 3-hydroxybutyryl-CoA epimerase: fadB.
7) (S)-3-Hydroxytetradecanoyl-CoA <=> 3-Oxotetradecanoyl-CoA. (S)-3-Hydroxytetradecanoyl-CoA + NAD+ <=> 3-Oxotetradecanoyl-CoA + NADH (R04739, EC 1.1.1.35). Catalysed by 3-hydroxyacyl-CoA dehydrogenase / enoyl-CoA hydratase / 3-hydroxybutyryl-CoA epimerase: fadB.
8) 3-Oxotetradecanoyl-CoA <=> Lauroyl-CoA + Acetyl-CoA. Lauroyl-CoA + Acetyl-CoA <=> CoA + 3-Oxotetradecanoyl-CoA (R03858, EC 2.3.1.16). Catalysed by acetyl-CoA acyltransferase: fadA5, fadA6, ltp1.
9) Lauroyl-CoA <=> 2-trans-Dodecenoyl-CoA. Lauroyl-CoA + FAD <=> 2-trans-Dodecenoyl-CoA + FADH2 (R03857, EC 1.3.8.7, 1.3.8.8). Catalysed by acyl-CoA dehydrogenase: fadE1, fadE2, fadE4, fadE13, fadE23; long-chain-acyl-CoA dehydrogenase: fadE20.
10) 2-trans-Dodecenoyl-CoA <=> (S)-3-Hydroxydodecanoyl-CoA. (S)-3-Hydroxydodecanoyl-CoA <=> 2-trans-Dodecenoyl-CoA + H2O (R04170, EC 4.2.1.17). Catalysed by enoyl-CoA hydratase: echA8, echA12, echA14, echA17; 3-hydroxyacyl-CoA dehydrogenase / enoyl-CoA hydratase / 3-hydroxybutyryl-CoA epimerase: fadB.
11) (S)-3-Hydroxydodecanoyl-CoA <=> 3-Oxododecanoyl-CoA. (S)-3-Hydroxydodecanoyl-CoA + NAD+ <=> 3-Oxododecanoyl-CoA + NADH + H+ (R04741, EC 1.1.1.35). Catalysed by 3-hydroxyacyl-CoA dehydrogenase / enoyl-CoA hydratase / 3-hydroxybutyryl-CoA epimerase: fadB.
12) 3-Oxododecanoyl-CoA <=> Decanoyl-CoA + Acetyl-CoA. Decanoyl-CoA + Acetyl-CoA <=> CoA + 3-Oxododecanoyl-CoA (R04742, EC 2.3.1.16). Catalysed by acetyl-CoA acyltransferase: fadA5, fadA6, ltp1.
13) Decanoyl-CoA <=> trans-Dec-2-enoyl-CoA. Decanoyl-CoA + FAD <=> trans-Dec-2-enoyl-CoA + FADH2 (R04754, EC 1.3.8.7, 1.3.8.8). Catalysed by acyl-CoA dehydrogenase: fadE1, fadE2, fadE4, fadE13, fadE23; long-chain-acyl-CoA dehydrogenase: fadE20.
14) trans-Dec-2-enoyl-CoA <=> (S)-Hydroxydecanoyl-CoA. (S)-Hydroxydecanoyl-CoA <=> trans-Dec-2-enoyl-CoA + H2O (R04744, EC 4.2.1.17). Catalysed by enoyl-CoA hydratase: echA8, echA12, echA14, echA17; 3-hydroxyacyl-CoA dehydrogenase / enoyl-CoA hydratase / 3-hydroxybutyryl-CoA epimerase: fadB.
15) (S)-Hydroxydecanoyl-CoA <=> 3-Oxodecanoyl-CoA. Reaction R04743. No gene is listed for this step.
16) 3-Oxodecanoyl-CoA <=> Octanoyl-CoA + Acetyl-CoA. Octanoyl-CoA + Acetyl-CoA <=> CoA + 3-Oxodecanoyl-CoA (R03778, EC 2.3.1.16). Catalysed by acetyl-CoA acyltransferase: fadA5, fadA6, ltp1.
17) Octanoyl-CoA <=> trans-Oct-2-enoyl-CoA. Octanoyl-CoA + FAD <=> trans-Oct-2-enoyl-CoA + FADH2 (R03777, EC 1.3.8.7, 1.3.8.8). Catalysed by acyl-CoA dehydrogenase: fadE1, fadE2, fadE4, fadE13, fadE23; long-chain-acyl-CoA dehydrogenase: fadE20.
18) trans-Oct-2-enoyl-CoA <=> (S)-3-Hydroxyoctanoyl-CoA. (S)-3-Hydroxyoctanoyl-CoA <=> trans-Oct-2-enoyl-CoA + H2O (R04746, EC 4.2.1.17). Catalysed by enoyl-CoA hydratase: echA8, echA12, echA14, echA17; 3-hydroxyacyl-CoA dehydrogenase / enoyl-CoA hydratase / 3-hydroxybutyryl-CoA epimerase: fadB.
19) (S)-3-Hydroxyoctanoyl-CoA <=> 3-Oxooctanoyl-CoA. (S)-3-Hydroxyoctanoyl-CoA + NAD+ <=> 3-Oxooctanoyl-CoA + NADH + H+ (R04745, EC 1.1.1.35). Catalysed by 3-hydroxyacyl-CoA dehydrogenase / enoyl-CoA hydratase / 3-hydroxybutyryl-CoA epimerase: fadB.
20) 3-Oxooctanoyl-CoA <=> Hexanoyl-CoA + Acetyl-CoA. Hexanoyl-CoA + Acetyl-CoA <=> CoA + 3-Oxooctanoyl-CoA (R04747, EC 2.3.1.16). Catalysed by acetyl-CoA acyltransferase: fadA5, fadA6, ltp1.
21) Hexanoyl-CoA <=> trans-Hex-2-enoyl-CoA. Hexanoyl-CoA + FAD <=> trans-Hex-2-enoyl-CoA + FADH2 (R04751, EC 1.3.8.7, 1.3.8.8). Catalysed by acyl-CoA dehydrogenase: fadE1, fadE2, fadE4, fadE13, fadE23; long-chain-acyl-CoA dehydrogenase: fadE20.
22) trans-Hex-2-enoyl-CoA <=> (S)-Hydroxyhexanoyl-CoA. (S)-Hydroxyhexanoyl-CoA <=> trans-Hex-2-enoyl-CoA + H2O (R04749, EC 4.2.1.17). Catalysed by enoyl-CoA hydratase: echA8, echA12, echA14, echA17; 3-hydroxyacyl-CoA dehydrogenase / enoyl-CoA hydratase / 3-hydroxybutyryl-CoA epimerase: fadB.
23) (S)-Hydroxyhexanoyl-CoA <=> 3-Oxohexanoyl-CoA. (S)-Hydroxyhexanoyl-CoA + NAD+ <=> 3-Oxohexanoyl-CoA + NADH + H+ (R04748, EC 1.1.1.35). Catalysed by 3-hydroxyacyl-CoA dehydrogenase / enoyl-CoA hydratase / 3-hydroxybutyryl-CoA epimerase: fadB.
24) 3-Oxohexanoyl-CoA <=> Butanoyl-CoA + Acetyl-CoA. Acetyl-CoA + Butanoyl-CoA <=> CoA + 3-Oxohexanoyl-CoA (R01177, EC 2.3.1.16, 2.3.1.9). Catalysed by acetyl-CoA C-acetyltransferase: fadA2 (UDA_0243), fadA (UDA_0859), UDA_0914c, fadA3 (UDA_1074c), fadA4 (UDA_1323), UDA_1867, ltp3 (UDA_3523), fadA5, fadA6; acetyl-CoA acyltransferase: fadA5, fadA6, ltp1.
25) Butanoyl-CoA <=> Crotonoyl-CoA. Butanoyl-CoA + FAD <=> FADH2 + Crotonoyl-CoA (R01175, EC 1.3.8.7). Catalysed by acyl-CoA dehydrogenase: fadE1, fadE2, fadE4, fadE13, fadE23.
26) Crotonoyl-CoA <=> (S)-3-Hydroxybutanoyl-CoA. (S)-3-Hydroxybutanoyl-CoA <=> Crotonoyl-CoA + H2O (R03026, EC 4.2.1.17). Catalysed by enoyl-CoA hydratase: echA8, echA12, echA14, echA17; 3-hydroxyacyl-CoA dehydrogenase / enoyl-CoA hydratase / 3-hydroxybutyryl-CoA epimerase: fadB.
27) (S)-3-Hydroxybutanoyl-CoA <=> Acetoacetyl-CoA. (S)-3-Hydroxybutanoyl-CoA + NAD+ <=> Acetoacetyl-CoA + NADH + H+ (R01975, EC 1.1.1.35). Catalysed by 3-hydroxyacyl-CoA dehydrogenase / enoyl-CoA hydratase / 3-hydroxybutyryl-CoA epimerase: fadB.
28) Acetoacetyl-CoA <=> Acetyl-CoA. 2 Acetyl-CoA <=> CoA + Acetoacetyl-CoA (R00238, EC 2.3.1.16, 2.3.1.9). Catalysed by acetyl-CoA C-acetyltransferase: fadA2, fadA, UDA_0914c, fadA3, fadA4, UDA_1867, ltp3, fadA5, fadA6; acetyl-CoA acyltransferase: fadA5, fadA6, ltp1.

## Meromycolic acid biosynthesis, initiation and elongation FAS II (KasA and KasB) (module M00886, complete in this genome)
1) Acetyl-CoA <=> Malonyl-CoA. ATP + Acetyl-CoA + HCO3- <=> ADP + Orthophosphate + Malonyl-CoA (R00742, EC 6.4.1.2). Catalysed by acetyl-CoA carboxylase biotin carboxyl carrier protein: TB7.3 (UDA_3221c); acetyl-CoA/propionyl-CoA/long-chain acyl-CoA carboxylase, biotin carboxylase, biotin carboxyl carrier protein: accA3 (UDA_3285); acetyl-CoA/propionyl-CoA carboxylase carboxyl transferase subunit: accD6 (UDA_2247).
2) Malonyl-CoA + Acyl-carrier protein <=> Malonyl-[acyl-carrier protein]. Malonyl-CoA + Acyl-carrier protein <=> CoA + Malonyl-[acyl-carrier protein] (R01626, EC 2.3.1.39, 2.3.1.-). Catalysed by [acyl-carrier-protein] S-malonyltransferase: fabD2 (UDA_0649), fabD (UDA_2243); fatty acid synthase, bacteria type: fas.
3) Long-chain acyl-CoA + Malonyl-[acyl-carrier protein] => Long-chain 3-oxoacyl-[acyl-carrier protein]. Long-chain acyl-CoA + Malonyl-[acyl-carrier protein] <=> Long-chain 3-oxoacyl-[acyl-carrier protein] + CoA + CO2 (R13257, EC 2.3.1.301). Catalysed by mycobacterial beta-ketoacyl-[acyl-carrier protein] synthase III: fabH (UDA_0533c).
4) From the product of step 2: Long-chain acyl-[acyl-carrier protein] + Malonyl-[acyl-carrier protein] => Long-chain 3-oxoacyl-[acyl-carrier protein]. Long-chain acyl-[acyl-carrier protein] + Malonyl-[acyl-carrier protein] <=> Long-chain 3-oxoacyl-[acyl-carrier protein] + CO2 + Acyl-carrier protein (R13258, EC 2.3.1.293). Catalysed by meromycolic acid 3-oxoacyl-[acyl-carrier protein] synthase I: kasA (UDA_2245).
5) Long-chain 3-oxoacyl-[acyl-carrier protein] => Long-chain (3R)-3-hydroxyacyl-[acyl-carrier protein]. Long-chain (3R)-3-hydroxyacyl-[acyl-carrier protein] + NADP+ <=> Long-chain 3-oxoacyl-[acyl-carrier protein] + NADPH + H+ (R13259, EC 1.1.1.-). Catalysed by meromycolic acid 3-oxoacyl-[acyl-carrier protein] reductase: fabG1 (UDA_1483).
6) Long-chain (3R)-3-hydroxyacyl-[acyl-carrier protein] => Long-chain trans-2-enoyl-[acyl-carrier protein]. Long-chain (3R)-3-hydroxyacyl-[acyl-carrier protein] <=> Long-chain trans-2-enoyl-[acyl-carrier protein] + H2O (R13260, EC 4.2.1.-). Catalysed by meromycolic acid (3R)-3-hydroxyacyl-[acyl-carrier protein] dehydratase HadA: UDA_0635; meromycolic acid (3R)-3-hydroxyacyl-[acyl-carrier protein] dehydratase HadB: UDA_0636.
7) Long-chain trans-2-enoyl-[acyl-carrier protein] => Long-chain acyl-[acyl-carrier protein]. Long-chain acyl-[acyl-carrier protein] + NAD+ <=> Long-chain trans-2-enoyl-[acyl-carrier protein] + NADH + H+ (R13261, EC 1.3.1.118). Catalysed by meromycolic acid enoyl-[acyl-carrier protein] reductase: inhA (UDA_1484).
8) From the product of step 2: Very-long-chain acyl-[acyl-carrier protein] + Malonyl-[acyl-carrier protein] => Very-long-chain 3-oxoacyl-[acyl-carrier protein]. Very-long-chain acyl-[acyl-carrier protein] + Malonyl-[acyl-carrier protein] <=> Very-long-chain 3-oxoacyl-[acyl-carrier protein] + CO2 + Acyl-carrier protein (R13262, EC 2.3.1.293). Catalysed by meromycolic acid 3-oxoacyl-[acyl-carrier protein] synthase I: kasA.
9) Very-long-chain 3-oxoacyl-[acyl-carrier protein] => Very-long-chain (3R)-3-hydroxyacyl-[acyl-carrier protein]. Very-long-chain (3R)-3-hydroxyacyl-[acyl-carrier protein] + NADP+ <=> Very-long-chain 3-oxoacyl-[acyl-carrier protein] + NADPH + H+ (R13263, EC 1.1.1.-). Catalysed by meromycolic acid 3-oxoacyl-[acyl-carrier protein] reductase: fabG1.
10) Very-long-chain (3R)-3-hydroxyacyl-[acyl-carrier protein] => Very-long-chain trans-2-enoyl-[acyl-carrier protein]. Very-long-chain (3R)-3-hydroxyacyl-[acyl-carrier protein] <=> Very-long-chain trans-2-enoyl-[acyl-carrier protein] + H2O (R13264, EC 4.2.1.-). Catalysed by meromycolic acid (3R)-3-hydroxyacyl-[acyl-carrier protein] dehydratase HadA: UDA_0635; meromycolic acid (3R)-3-hydroxyacyl-[acyl-carrier protein] dehydratase HadB: UDA_0636.
11) Very-long-chain trans-2-enoyl-[acyl-carrier protein] => Very-long-chain acyl-[acyl-carrier protein]. Very-long-chain acyl-[acyl-carrier protein] + NAD+ <=> Very-long-chain trans-2-enoyl-[acyl-carrier protein] + NADH + H+ (R13265, EC 1.3.1.118). Catalysed by meromycolic acid enoyl-[acyl-carrier protein] reductase: inhA.
12) From the product of step 2: Ultra-long-chain mono-unsaturated acyl-[acyl-carrier protein] + Malonyl-[acyl-carrier protein] <=> Ultra-long-chain mono-unsaturated 3-oxo-fatty acyl-[acyl-carrier protein]. Ultra-long-chain mono-unsaturated acyl-[acyl-carrier protein] + Malonyl-[acyl-carrier protein] <=> Ultra-long-chain mono-unsaturated 3-oxo-fatty acyl-[acyl-carrier protein] + CO2 + Acyl-carrier protein (R13266, EC 2.3.1.293). Catalysed by meromycolic acid 3-oxoacyl-[acyl-carrier protein] synthase I: kasA.
13) Ultra-long-chain mono-unsaturated 3-oxo-fatty acyl-[acyl-carrier protein] <=> Ultra-long-chain mono-unsaturated (3R)-3-hydroxyacyl-[acyl-carrier protein]. Ultra-long-chain mono-unsaturated (3R)-3-hydroxyacyl-[acyl-carrier protein] + NADP+ <=> Ultra-long-chain mono-unsaturated 3-oxo-fatty acyl-[acyl-carrier protein] + NADPH + H+ (R13267, EC 1.1.1.-). Catalysed by meromycolic acid 3-oxoacyl-[acyl-carrier protein] reductase: fabG1.
14) Ultra-long-chain mono-unsaturated (3R)-3-hydroxyacyl-[acyl-carrier protein] <=> Ultra-long-chain mono-unsaturated trans-2-enoyl-[acyl-carrier protein]. Ultra-long-chain mono-unsaturated (3R)-3-hydroxyacyl-[acyl-carrier protein] <=> Ultra-long-chain mono-unsaturated trans-2-enoyl-[acyl-carrier protein] + H2O (R13268, EC 4.2.1.-). Catalysed by meromycolic acid (3R)-3-hydroxyacyl-[acyl-carrier protein] dehydratase HadA: UDA_0635; meromycolic acid (3R)-3-hydroxyacyl-[acyl-carrier protein] dehydratase HadB: UDA_0636.
15) Ultra-long-chain mono-unsaturated trans-2-enoyl-[acyl-carrier protein] <=> Ultra-long-chain mono-unsaturated acyl-[acyl-carrier protein]. Ultra-long-chain mono-unsaturated acyl-[acyl-carrier protein] + NAD+ <=> Ultra-long-chain mono-unsaturated trans-2-enoyl-[acyl-carrier protein] + NADH + H+ (R13269, EC 1.3.1.118). Catalysed by meromycolic acid enoyl-[acyl-carrier protein] reductase: inhA.
16) From the product of step 2: Ultra-long-chain di-unsaturated acyl-[acyl-carrier protein] + Malonyl-[acyl-carrier protein] <=> Ultra-long-chain di-unsaturated 3-oxo-fatty acyl-[acyl-carrier protein]. Ultra-long-chain di-unsaturated acyl-[acyl-carrier protein] + Malonyl-[acyl-carrier protein] <=> Ultra-long-chain di-unsaturated 3-oxo-fatty acyl-[acyl-carrier protein] + CO2 + Acyl-carrier protein (R13270, EC 2.3.1.294). Catalysed by meromycolic acid 3-oxoacyl-[acyl-carrier protein] synthase II: kasB (UDA_2246).
17) Ultra-long-chain di-unsaturated 3-oxo-fatty acyl-[acyl-carrier protein] <=> Ultra-long-chain di-unsaturated (3R)-3-hydroxyacyl-[acyl-carrier protein]. Ultra-long-chain di-unsaturated (3R)-3-hydroxyacyl-[acyl-carrier protein] + NADP+ <=> Ultra-long-chain di-unsaturated 3-oxo-fatty acyl-[acyl-carrier protein] + NADPH + H+ (R13271, EC 1.1.1.-). Catalysed by meromycolic acid 3-oxoacyl-[acyl-carrier protein] reductase: fabG1.
18) Ultra-long-chain di-unsaturated (3R)-3-hydroxyacyl-[acyl-carrier protein] <=> Ultra-long-chain di-unsaturated trans-2-enoyl-[acyl-carrier protein]. Ultra-long-chain di-unsaturated (3R)-3-hydroxyacyl-[acyl-carrier protein] <=> Ultra-long-chain di-unsaturated trans-2-enoyl-[acyl-carrier protein] + H2O (R13272, EC 4.2.1.-). Catalysed by meromycolic acid (3R)-3-hydroxyacyl-[acyl-carrier protein] dehydratase HadB: UDA_0636; meromycolic acid (3R)-3-hydroxyacyl-[acyl-carrier protein] dehydratase HadC: UDA_0637; meromycolic acid (3R)-3-hydroxyacyl-[acyl-carrier protein] dehydratase HadD: UDA_0504c.
19) Ultra-long-chain di-unsaturated trans-2-enoyl-[acyl-carrier protein] <=> Ultra-long-chain di-unsaturated acyl-[acyl-carrier protein]. Ultra-long-chain di-unsaturated acyl-[acyl-carrier protein] + NAD+ <=> Ultra-long-chain di-unsaturated trans-2-enoyl-[acyl-carrier protein] + NADH + H+ (R13273, EC 1.3.1.118). Catalysed by meromycolic acid enoyl-[acyl-carrier protein] reductase: inhA.

## Citrate cycle (TCA cycle, Krebs cycle) (module M00009, complete in this genome)
1) Acetyl-CoA + Oxaloacetate <=> Citrate. Citrate + CoA <=> Acetyl-CoA + H2O + Oxaloacetate (R00351, EC 2.3.3.1, 2.3.3.5). Catalysed by citrate synthase: citA (UDA_0889c), gltA2 (UDA_0896), gltA1 (UDA_1131).
2) Citrate <=> Isocitrate. Citrate <=> cis-Aconitate + H2O (R01325, EC 4.2.1.3). Catalysed by aconitate hydratase: acn (UDA_1475c). Then: Isocitrate <=> cis-Aconitate + H2O (R01900, EC 4.2.1.3). Catalysed by aconitate hydratase: acn. Alternatively: Citrate <=> Isocitrate (R01324, EC 4.2.1.3). Catalysed by aconitate hydratase: acn.
3) Isocitrate <=> 2-Oxoglutarate. Isocitrate + NADP+ <=> Oxalosuccinate + NADPH + H+ (R01899, EC 1.1.1.42). Catalysed by isocitrate dehydrogenase: icd2 (UDA_0066c), icd1 (UDA_3339c). Then: Oxalosuccinate <=> 2-Oxoglutarate + CO2 (R00268, EC 1.1.1.42). Catalysed by isocitrate dehydrogenase: icd2, icd1. Alternatively: Isocitrate + NADP+ <=> 2-Oxoglutarate + CO2 + NADPH + H+ (R00267, EC 1.1.1.42). Catalysed by isocitrate dehydrogenase: icd2, icd1.
4) 2-Oxoglutarate + Enzyme N6-(lipoyl)lysine => [Dihydrolipoyllysine-residue succinyltransferase] S-succinyldihydrolipoyllysine. 2-Oxoglutarate + Thiamin diphosphate <=> 3-Carboxy-1-hydroxypropyl-ThPP + CO2 (R00621, EC 1.2.4.2). Catalysed by multifunctional 2-oxoglutarate metabolism enzyme: sucA (UDA_1248c). Then: 3-Carboxy-1-hydroxypropyl-ThPP + Enzyme N6-(lipoyl)lysine <=> [Dihydrolipoyllysine-residue succinyltransferase] S-succinyldihydrolipoyllysine + Thiamin diphosphate (R03316, EC 1.2.4.2). Catalysed by multifunctional 2-oxoglutarate metabolism enzyme: sucA. Alternatively: 2-Oxoglutarate + Enzyme N6-(lipoyl)lysine <=> [Dihydrolipoyllysine-residue succinyltransferase] S-succinyldihydrolipoyllysine + CO2 (R01700, EC 1.2.4.2). Catalysed by multifunctional 2-oxoglutarate metabolism enzyme: sucA.
5) [Dihydrolipoyllysine-residue succinyltransferase] S-succinyldihydrolipoyllysine => Succinyl-CoA + Enzyme N6-(dihydrolipoyl)lysine. Succinyl-CoA + Enzyme N6-(dihydrolipoyl)lysine <=> CoA + [Dihydrolipoyllysine-residue succinyltransferase] S-succinyldihydrolipoyllysine (R02570, EC 2.3.1.61). Catalysed by multifunctional 2-oxoglutarate metabolism enzyme: sucA.
6) Enzyme N6-(dihydrolipoyl)lysine <=> Enzyme N6-(lipoyl)lysine. Enzyme N6-(dihydrolipoyl)lysine + NAD+ <=> Enzyme N6-(lipoyl)lysine + NADH + H+ (R07618, EC 1.8.1.4). Catalysed by dihydrolipoyl dehydrogenase: lpd (UDA_0462).
Alternative to steps 4-5: 2-Oxoglutarate <=> Succinyl-CoA. 2 Reduced ferredoxin + Succinyl-CoA + CO2 + 2 H+ <=> 2 Oxidized ferredoxin + 2-Oxoglutarate + CoA (R01197, EC 1.2.7.11, 1.2.7.3). Catalysed by 2-oxoglutarate/2-oxoacid ferredoxin oxidoreductase subunit alpha: UDA_2455c; 2-oxoglutarate/2-oxoacid ferredoxin oxidoreductase subunit beta: UDA_2454c.
7) Succinyl-CoA <=> Succinate. ATP + Succinate + CoA <=> ADP + Orthophosphate + Succinyl-CoA (R00405, EC 6.2.1.5). Catalysed by succinyl-CoA synthetase alpha subunit: sucD (UDA_0952); succinyl-CoA synthetase beta subunit: sucC (UDA_0951).
8) Succinate <=> Fumarate. Quinone + Succinate <=> Hydroquinone + Fumarate (R02164, EC 1.3.5.1). Catalysed by succinate dehydrogenase flavoprotein subunit: UDA_0248c, sdhA (UDA_3318); succinate dehydrogenase iron-sulfur subunit: UDA_0247c, sdhB (UDA_3319); succinate dehydrogenase cytochrome b subunit: sdhC (UDA_3316); succinate dehydrogenase membrane anchor subunit: sdhD (UDA_3317); succinate dehydrogenase flavoprotein subunit: frdA (UDA_1552); succinate dehydrogenase iron-sulfur subunit: frdB (UDA_1553); succinate dehydrogenase subunit C: frdC (UDA_1554); succinate dehydrogenase subunit D: frdD (UDA_1555).
9) Fumarate <=> (S)-Malate. (S)-Malate <=> Fumarate + H2O (R01082, EC 4.2.1.2). Catalysed by fumarate hydratase, class II: fum (UDA_1098c).
10) (S)-Malate <=> Oxaloacetate. (S)-Malate + NAD+ <=> Oxaloacetate + NADH + H+ (R00342, EC 1.1.1.37). Catalysed by malate dehydrogenase: mdh (UDA_1240). Alternatively: (S)-Malate + Quinone <=> Oxaloacetate + Hydroquinone (R00361, EC 1.1.5.4). Catalysed by malate dehydrogenase (quinone): mqo (UDA_2852c).

## De novo purine biosynthesis, PRPP + glutamine => IMP (module M00048, complete in this genome)
1) 5-Phospho-alpha-D-ribose 1-diphosphate + L-Glutamine <=> 5-Phosphoribosylamine. 5-Phosphoribosylamine + Diphosphate + L-Glutamate <=> L-Glutamine + 5-Phospho-alpha-D-ribose 1-diphosphate + H2O (R01072, EC 2.4.2.14). Catalysed by amidophosphoribosyltransferase: purF (UDA_0808).
2) 5-Phosphoribosylamine <=> 5'-Phosphoribosylglycinamide. ATP + 5-Phosphoribosylamine + Glycine <=> ADP + Orthophosphate + 5'-Phosphoribosylglycinamide (R04144, EC 6.3.4.13). Catalysed by phosphoribosylamine---glycine ligase: purD (UDA_0772).
3) 5'-Phosphoribosylglycinamide <=> 5'-Phosphoribosyl-N-formylglycinamide. 10-Formyltetrahydrofolate + 5'-Phosphoribosylglycinamide <=> Tetrahydrofolate + 5'-Phosphoribosyl-N-formylglycinamide (R04325, EC 2.1.2.2). Catalysed by phosphoribosylglycinamide formyltransferase 1: purN (UDA_0956). Alternatively: Formate + ATP + 5'-Phosphoribosylglycinamide <=> ADP + Orthophosphate + 5'-Phosphoribosyl-N-formylglycinamide (R06974, EC 6.3.1.21). Catalysed by phosphoribosylglycinamide formyltransferase 2: purT (UDA_0389).
4) 5'-Phosphoribosyl-N-formylglycinamide <=> 2-(Formamido)-N1-(5'-phosphoribosyl)acetamidine. ATP + 5'-Phosphoribosyl-N-formylglycinamide + L-Glutamine + H2O <=> ADP + Orthophosphate + 2-(Formamido)-N1-(5'-phosphoribosyl)acetamidine + L-Glutamate (R04463, EC 6.3.5.3). Catalysed by phosphoribosylformylglycinamidine synthase subunit PurS: UDA_0787A; phosphoribosylformylglycinamidine synthase subunit PurQ / glutaminase: purQ (UDA_0788); phosphoribosylformylglycinamidine synthase subunit PurL: purL (UDA_0803).
